Path2Models BMID000000142063: Xylene degradation
Organism: Campylobacter jejuni subsp. jejuni PT14
1 reaction and 1 gene.
The model assigns no subsystems; reactions are grouped by the KEGG pathway of their KEGG reaction, so a group may be only a fragment of its pathway. Arrows are two-way because the pipeline did not curate directions.

1. 2-Hydroxy-5-methyl-cis,cis-muconate 2-Oxo-5-methyl-cis-muconate isomerase (MNXR30526_i), EC 5.3.2.-
   2-Hydroxy-5-methyl-cis,cis-muconate ⇌ 5-methyl-2-oxo-3-hexene-1,6-dioate  (intracellular)
   Genes: A911_01305